adenosylcobalamin biosynthesis II (aerobic) in Geodermatophilus chilensis
Subsystem of 2035835.0 (lanl/friendlyNets), a genome-scale metabolic model of Geodermatophilus chilensis. It holds 3 reactions and 3 genes.
The model file names no subsystems; reactions are grouped by the subsystem or pathway that their identifiers have in BiGG, VMH, KEGG or MetaCyc, so a group may be only a fragment of its pathway.

1. S-adenosyl-L-methionine:uroporphyrinogen-III C-methyltransferase (rxn05005_c0), EC 2.1.1.107
   S-Adenosyl-L-methionine + UroporphyrinogenIII <-> Precorrin 1 + S-Adenosyl-homocysteine + H+  (cytosol)
   Genes: WP_100498729.1 or WP_100500296.1

2. S-adenosyl-L-methionine:precorrin-1 C-methyltransferase (rxn05006_c0), EC 2.1.1.107
   S-Adenosyl-L-methionine + Precorrin 1 <-> S-Adenosyl-homocysteine + Precorrin 2  (cytosol)
   Genes: WP_100498729.1 or WP_100500296.1

3. rxn41287_c0, EC 1.13.11.79
   FMNH2 + O2 <-> dialurate + H+ + D-Erythrose4-phosphate + Dimethylbenzimidazole  (cytosol)
   Genes: WP_100497992.1 or WP_100497992.1